AGORA 1.03 Yokenella regensburgei ATCC 43003: Glycolysis/gluconeogenesis
Organism: Yokenella regensburgei ATCC 43003
37 reactions and 54 genes.

reaction | equation | compartment | EC | gene rule | PMID
6-phospho-beta-glucosidase | H2O + Salicin 6-phosphate -> 2-(Hydroxymethyl)phenol + D-Glucose 6-phosphate | cytosol | 3.2.1.86 | g.23117.CDS.4167 or g.23117.CDS.696 or g.23117.CDS.2650 or g.23117.CDS.1234 | -
alpha-D-Glucose 6-phosphate ketol-isomerase | D-Glucose 6-phosphate <-> beta-D-glucose 6-phosphate | cytosol | 5.1.3.15, 5.3.1.9 | g.23117.CDS.797 or g.23117.CDS.67 | -
beta-D-Glucose 6-phosphate ketol-isomerase | beta-D-glucose 6-phosphate <-> D-Fructose 6-phosphate | cytosol | 5.3.1.9 | g.23117.CDS.797 or g.23117.CDS.67 | -
Phosphofructokinase | ATP + D-Fructose 6-phosphate -> ADP + D-Fructose 1,6-bisphosphate + H+ | cytosol | 2.7.1.11 | 1002368.3.peg.1346 or 1002368.3.peg.3429 | -
Fructose-Bisphosphate Aldolase | D-Fructose 1,6-bisphosphate <-> Dihydroxyacetone phosphate + Glyceraldehyde 3-phosphate | cytosol | 4.1.2.13 | 1002368.3.peg.1740 or 1002368.3.peg.3971 | -
Triose-Phosphate Isomerase | Dihydroxyacetone phosphate <-> Glyceraldehyde 3-phosphate | cytosol | 5.3.1.1 | 1002368.3.peg.1190 | -
Glyceraldehyde-3-Phosphate Dehydrogenase | Glyceraldehyde 3-phosphate + NAD+ + phosphate <-> 3-Phospho-D-glyceroyl phosphate + H+ + NADH | cytosol | 1.2.1.12, 1.2.1.59 | 1002368.3.peg.2833 or 1002368.3.peg.3086 | -
Acylphosphatase | 3-Phospho-D-glyceroyl phosphate + H2O -> 3-Phospho-D-glycerate + H+ + phosphate | cytosol | 3.6.1.7 | g.23117.CDS.2852 | -
Phosphoglycerate Kinase | 3-Phospho-D-glycerate + ATP <-> 3-Phospho-D-glyceroyl phosphate + ADP | cytosol | 2.7.2.3 | 1002368.3.peg.1739 | -
Diphosphoglyceromutase | 3-Phospho-D-glyceroyl phosphate <-> 2,3-bisphosphonato-D-glycerate(5-) + H+ | cytosol | 5.4.2.4 | g.23117.CDS.3779 | -
Phosphoglycerate Mutase | D-Glycerate 2-phosphate <-> 3-Phospho-D-glycerate | cytosol | 5.4.2.1, 5.4.2.11, 5.4.2.12 | 1002368.3.peg.1148 or 1002368.3.peg.2405 or 1002368.3.peg.3889 or 1002368.3.peg.476 | -
Fructose-Bisphosphatase | D-Fructose 1,6-bisphosphate + H2O -> D-Fructose 6-phosphate + phosphate | cytosol | 3.1.3.11 | 1002368.3.peg.1186 or 1002368.3.peg.289 | -
Glucose-6-Phosphate Isomerase | D-Glucose 6-phosphate <-> D-Fructose 6-phosphate | cytosol | 5.3.1.9 | 1002368.3.peg.111 or 1002368.3.peg.508 or 1002368.3.peg.509 | -
Phosphoglucomutase | D-Glucose 1-phosphate <-> D-Glucose 6-phosphate | cytosol | 5.4.2.2, 5.4.2.5, 5.4.2.8 | g.23117.CDS.2935 | -
Salicin 6 phosphate glucohydrolase | H2O + Salicin 6-phosphate -> 2-(Hydroxymethyl)phenol + beta-D-glucose 6-phosphate | cytosol | - | g.23117.CDS.1785 or (g.23117.CDS.2650 or g.23117.CDS.4167 or g.23117.CDS.696 or g.23117.CDS.1234) or (g.23117.CDS.696 or g.23117.CDS.4167 or g.23117.CDS.2650 or g.23117.CDS.1234) | -
Arbutin 6-phosphate glucohydrolase | Arbutin 6-phosphate + H2O -> D-Glucose 6-phosphate + Hydroquinone | cytosol | 3.2.1.86 | g.23117.CDS.1234 or g.23117.CDS.696 or g.23117.CDS.4167 or g.23117.CDS.2650 | -
Arbutin 6-phosphate glucohydrolase | Arbutin 6-phosphate + H2O -> beta-D-glucose 6-phosphate + Hydroquinone | cytosol | - | g.23117.CDS.1785 or (g.23117.CDS.1234 or g.23117.CDS.4167 or g.23117.CDS.696 or g.23117.CDS.2650) or (g.23117.CDS.1234 or g.23117.CDS.2650 or g.23117.CDS.4167 or g.23117.CDS.696) | -
alcohol dehydrogenase (ethanol) | ethanol + NAD+ <-> acetaldehyde + H+ + NADH | cytosol | 1.1.1.1, 1.1.1.71 | (g.23117.CDS.3936 or g.23117.CDS.686 or g.23117.CDS.1024 or g.23117.CDS.1291 or g.23117.CDS.3188) or (g.23117.CDS.1291 or g.23117.CDS.3188 or g.23117.CDS.686 or g.23117.CDS.3936 or g.23117.CDS.1024) | -
Aldehyde Dehydrogenase (Acetaldehyde, NAD) | acetaldehyde + H2O + NAD+ -> acetate + 2 H+ + NADH | cytosol | 1.2.1.3, 1.2.1.5 | g.23117.CDS.1883 | -
Acetyl Coenzyme A Synthetase | acetate + ATP + CoA -> Acetyl-CoA + AMP + Diphosphate | cytosol | 6.2.1.1 | 1002368.3.peg.2428 | -
pyruvate dehydrogenase (dihydrolipoamide) reversible | S-Acetyldihydrolipoamide + CoA <-> Acetyl-CoA + dihydrolipoamide | cytosol | 2.3.1.12, 2.3.1.168 | g.23117.CDS.697 | -
pyruvate dehydrogenase (dihydrolipoamide dehydrogenase) | dihydrolipoamide + NAD+ -> H+ + lipoamide + NADH | cytosol | - | g.23117.CDS.1706 | -
pyruvate dehydrogenase (lipoamide) | H+ + lipoamide + pyruvate -> S-Acetyldihydrolipoamide + CO2 | cytosol | 1.2.4.1 | - | -
Thiamin diphosphate carboxylase | acetaldehyde + Thiamine diphosphate <-> Hydroxy ethyl Thiamin diphosphate | cytosol | - | g.23117.CDS.4296 or g.23117.CDS.4296 | -
6-phospho-beta-glucosidase | 6-Phospho-beta-D-glucosyl-(1,4)-D-glucose + H2O -> D-Glucose 6-phosphate + D-glucose | cytosol | - | (g.23117.CDS.2650 or g.23117.CDS.4167 or g.23117.CDS.696 or g.23117.CDS.1234) or (g.23117.CDS.1234 or g.23117.CDS.4167 or g.23117.CDS.696 or g.23117.CDS.2650) | -
aldose 1-epimerase (glucose), reversible | beta D-glucose <-> D-glucose | cytosol | - | g.23117.CDS.2808 or g.23117.CDS.2182 | -
Hexokinase (D-Glucose:ATP) | ATP + D-glucose -> ADP + D-Glucose 6-phosphate + H+ | cytosol | 2.7.1.1, 2.7.1.2 | 1002368.3.peg.4194 | -
Enolase | D-Glycerate 2-phosphate <-> H2O + Phosphoenolpyruvate | cytosol | 4.2.1.11 | 1002368.3.peg.1854 or 1002368.3.peg.3565 | -
Pyruvate Kinase | ADP + H+ + Phosphoenolpyruvate -> ATP + pyruvate | cytosol | 2.7.1.40 | g.23117.CDS.3470 or g.23117.CDS.3287 | -
L-Lactate Dehydrogenase | (S)-lactate + NAD+ <-> H+ + NADH + pyruvate | cytosol | 1.1.1.27 | g.23117.CDS.969 or g.23117.CDS.969 | -
phosphoenolpyruvate synthase | ATP + H2O + pyruvate -> AMP + 2 H+ + Phosphoenolpyruvate + phosphate | cytosol | 2.7.9.2 | g.23117.CDS.3050 | -
fructose-1-phosphate kinase | ATP + D-Fructose 1-phosphate -> ADP + D-Fructose 1,6-bisphosphate + H+ | cytosol | 2.7.1.56 | 1002368.3.peg.4030 | -
Glucose-1-phosphatase, irreversible | D-Glucose 1-phosphate + H2O -> D-glucose + phosphate | cytosol | - | g.23117.CDS.2157 | -
glucose-1-phosphate adenylyltransferase | ATP + D-Glucose 1-phosphate + H+ -> ADP alpha-D-glucoside(2-) + Diphosphate | cytosol | 2.7.7.27 | unknown gene and g.23117.CDS.1273 | -
ATPD-glucose 6-phosphotransferase | ATP + beta D-glucose -> ADP + beta-D-glucose 6-phosphate + H+ | cytosol | - | g.23117.CDS.4234 | -
Phosphoenolpyruvate Carboxykinase (GTP) | GTP + Oxaloacetate -> CO2 + GDP + Phosphoenolpyruvate | cytosol | - | g.23117.CDS.1352 | -
Phosphofructokinase | ATP + D-Tagatose 6-phosphate -> ADP + H+ + D-Tagatose 1,6-biphosphate | cytosol | 2.7.1.11, 2.7.1.144, 2.7.1.56 | (unknown gene and g.23117.CDS.4327) or g.23117.CDS.1648 or g.23117.CDS.2151 | -